Organism: Saccharomyces cerevisiae
Category: Metabolic

Reactions:
1. Hydrogen Ion + Glycerone phosphate + NADPH => NADP + Glycerol 3-phosphate
2. (2E)-Hexadecenoyl-CoA + Glycerol 3-phosphate => Coenzyme A + 1-palmitoylglycerol 3-phosphate; enzyme: Glycerol-3-phosphate O-acyltransferase (GPT2, SCT1)
3. Palmityl-CoA + 1-palmitoylglycerol 3-phosphate => Coenzyme A + PA(15:0/15:0); enzyme: oleoyl-CoA: lysophosphatidate acyltransferase (LOA1, ALE1, TGL4, SLC1, TGL5)
4. Transport: PA(15:0/15:0) [Mitochondrial Outer Membrane] => PA(15:0/15:0) [Inner Membrane]; transporter: Ups1/Mdm35p heterodimer (UPS1, MDM35)
5. Transport: PA(15:0/15:0) [Endoplasmic Reticulum] => PA(15:0/15:0) [Mitochondrial Outer Membrane]; transporter: ERMES COMPLEX (MMM1, MDM12, MDM10, MDM34)
6. Cytidine triphosphate + Hydrogen Ion + PA(15:0/15:0) => CDP-DG(15:0/15:0) + Pyrophosphate; enzyme: Phosphatidate cytidylyltransferase (CDS1, TAM41); EC 2.7.7.41
7. CDP-DG(15:0/15:0) + Glycerol 3-phosphate => Cytidine monophosphate + PGP(15:0/15:0) + Hydrogen Ion; enzyme: CDP-diacylglycerol--glycerol-3-phosphate 3-phosphatidyltransferase (PGS1); EC 2.7.8.5
8. Water + PGP(15:0/15:0) => PG(15:0/15:0) + Phosphate; enzyme: Phosphatidylglycerophosphatase GEP4, mitochondrial (GEP4); EC 3.1.3.27
9. CDP-DG(16:0/26:1(9Z)) + PG(15:0/15:0) => Cytidine monophosphate + CL(15:0/15:0/16:0/26:1(9Z)) + Hydrogen Ion; enzyme: Cardiolipin synthase (CMP-forming) (CRD1); EC 2.7.8.41
10. CL(15:0/15:0/16:0/26:1(9Z)) => CL(15:0/15:0/16:0/26:1(9Z)) (the change is not specified)
11. CL(15:0/15:0/16:0/26:1(9Z)) => 1-MLCL(0:0/15:0/15:0/16:0); enzyme: lipase Cldp1 (CENPK1137D_3078)
12. 1-MLCL(0:0/15:0/15:0/16:0) => 2-MLCL(15:0/15:0/16:0/0:0)
13. 2-MLCL(15:0/15:0/16:0/0:0) => 2-MLCL(15:0/15:0/16:0/0:0) (the change is not specified)
14. 2-MLCL(15:0/15:0/16:0/0:0) => CL(15:0/15:0/16:0/26:1(9Z)); enzyme: transacylase Taz1p (CENPK1137D_1833)

Proteins:
Glycerol-3-phosphate O-acyltransferase 2 (GPT2, P36148); Glycerol-3-phosphate O-acyltransferase 1 (SCT1, P32784); acyl-CoA:lyso-phospholipid acyltransferase (ALE1, Q08548); Probable 1-acyl-sn-glycerol-3-phosphate acyltransferase (SLC1, P33333); Lipase 4 (TGL4, P36165); Lysophosphatidic acid:oleoyl-CoA acyltransferase 1 (LOA1, Q06508); Lipase 5 (TGL5, Q12043); CDP-diacylglycerol--glycerol-3-phosphate 3-phosphatidyltransferase (PGS1, P25578); Phosphatidate cytidylyltransferase, mitochondrial (TAM41, P53230); Phosphatidylglycerophosphatase GEP4, mitochondrial (GEP4, P38812); Protein UPS1, mitochondrial (UPS1, Q05776); Mitochondrial distribution and morphology protein 34 (MDM34, P53083); Phosphatidate cytidylyltransferase (CDS1, P38221); Mitochondrial distribution and morphology protein 35 (MDM35, O60200); Maintenance of mitochondrial morphology protein 1 (MMM1, P41800); Mitochondrial distribution and morphology protein 10 (MDM10, P18409); Mitochondrial distribution and morphology protein 12 (MDM12, Q92328); Cardiolipin synthase (CMP-forming) (CRD1, Q07560); lipase Cldp1 (CENPK1137D_3078, N1P9W4); transacylase Taz1p (CENPK1137D_1833, N1NWI7)

Metabolites:
(2E)-Hexadecenoyl-CoA; 1-MLCL(0:0/15:0/15:0/16:0); 1-palmitoylglycerol 3-phosphate; 2-MLCL(15:0/15:0/16:0/0:0); CDP-DG(15:0/15:0); CDP-DG(16:0/26:1(9Z)); CL(15:0/15:0/16:0/26:1(9Z)); Coenzyme A; Cytidine monophosphate; Cytidine triphosphate; Glycerol 3-phosphate; Glycerone phosphate; Hydrogen Ion; NADP; NADPH; PA(15:0/15:0); PG(15:0/15:0); PGP(15:0/15:0); Palmityl-CoA; Phosphate; Pyrophosphate; Water

Description:
The biosynthesis of cardiolipin (CL) begins in the endoplasmic reticulum. Glycerone phosphate interacts with an NADPH resulting in the release of NADP and glycerol 3-phosphate. Glycerol 3-phosphate reacts with glycerol-3-phosphate O-acyltransferase resulting in the release of 1-acyl-sn-glycerol 3-phosphate (lysophosphatidic acid or LysoPA). The resulting compound reacts with an acyl-CoA via lysophosphatidate acyltransferase, resulting in the release of a phosphatidic acid (PA or 1,2-diacyl-sn-glycerol 3-phosphate). Phosphatidic acid is transported to the mitochondrial outer membrane. Once in, it gets transported into the mitochondrial inner membrane. The phosphatidic acid reacts with cytidine triphosphate through a phosphatidate cytidyltransferase resulting in the release of a CDP-diacylglycerol (CDP-DG). The resulting compound reacts with a glycerol 3-phosphate through a CDP-diacylglycerol-glycerol-3-phosphate 3-phosphatidyltransferase resulting in the release of cytidine monophosphate and phosphatidylglycerophosphate (PGP). PGP reacts with phosphatidylglycerophosphatase GEP4 resulting in the release of phosphatidylglycerol (PG). PG reacts with a CDP-DG through a cardiolipin synthase resulting in the release of CL and cytidine monophosphate. Cardiolipin remodelling begins with the removal of an acyl chain to form 1-monolysocardiolipin (1-MLCL) via the lipase Cld1p. This is followed by the enzyme Taz1p transferring an acyl chain from a phospholipid (e.g. phosphatidylcholine) to reform cardiolipin.

Pathway: Cardiolipin Biosynthesis CL(15:0/15:0/16:0/26:1(9Z)) (SMP0010560, PW011418)